Chloroalkane and chloroalkene degradation in Yersinia enterocolitica subsp. palearctica serotype O:9 / biotype 3 (strain 105.5R(r))
Subsystem of Path2Models BMID000000140565, a genome-scale metabolic model of Yersinia enterocolitica subsp. palearctica serotype O:9 / biotype 3 (strain 105.5R(r)). It holds 4 reactions and 3 genes.
The model assigns no subsystems; reactions are grouped by the KEGG pathway of their KEGG reaction, so a group may be only a fragment of its pathway. Arrows are two-way because the pipeline did not curate directions.

1. trans-3-Chloro-2-propene-1-ol:NAD+ oxidoreductase (MNXR15972_i), EC 1.1.1.1
   H(+) + NADH(2-) + trans-3-Chloroallyl aldehyde <-> 3-chloroprop-2-en-1-ol + NAD(+)  (intracellular)
   Genes: YE105_C1459 or YE105_C2281

2. cis-3-chloro-2-propene-1-ol:NAD+ oxidoreductase (MNXR15973_i), EC 1.1.1.1
   H(+) + NADH(2-) + cis-3-Chloroallyl aldehyde <-> cis-3-chloroprop-2-en-1-ol + NAD(+)  (intracellular)
   Genes: YE105_C1459 or YE105_C2281

3. toluene dioxygenase (MNXR61047_i), EC 1.14.12.11
   4 H(+) + 3 Cl(-) + glyoxylate + NAD(+) <-> H(+) + NADH(2-) + trichloroethene + H2O + dioxygen  (intracellular)
   Genes: YE105_C3176

4. toluene dioxygenase (MNXR61048_i), EC 1.14.12.11
   5 H(+) + 2 formate + 3 Cl(-) + NAD(+) <-> H(+) + NADH(2-) + trichloroethene + 2 H2O + dioxygen  (intracellular)
   Genes: YE105_C3176

Genes: YE105_C1459, YE105_C2281, YE105_C3176